Peptidoglycan biosynthesis in Owenweeksia hongkongensis (strain DSM 17368 / JCM 12287 / NRRL B-23963)
Subsystem of Path2Models BMID000000140844, a genome-scale metabolic model of Owenweeksia hongkongensis (strain DSM 17368 / JCM 12287 / NRRL B-23963). It holds 14 reactions and 22 genes.
The model assigns no subsystems; reactions are grouped by the KEGG pathway of their KEGG reaction, so a group may be only a fragment of its pathway. Arrows are two-way because the pipeline did not curate directions.

- H(+) + UDP-N-acetylmuramoyl-L-alanyl-D-glutamyl-6-carboxy-L-lysyl-D-alanyl-D-alanine + ADP + phosphate ⇌ UDP-N-acetylmuramoyl-L-alanyl-D-gamma-glutamyl-meso-2,6-diaminoheptanedioate(4-) + ATP + D-alanyl-D-alanine in the intracellular. UDP-N-acetylmuramoyl-L-alanyl-D-glutamyl-meso-2,6-diaminoheptanedioate:D-alanyl-D-alanine ligase(ADP-forming) (EC 6.3.2.10, 6.3.2.15), encoded by Oweho_1771 or MetaCyc_GHWV_1770_MONOMER.
- H(+) + D-alanyl-D-alanine + ADP + phosphate ⇌ 2 D-alanine zwitterion + ATP in the intracellular. D-alanine:D-alanine ligase (ADP-forming) (EC 6.3.2.4), encoded by Oweho_1559 or MetaCyc_GHWV_1558_MONOMER.
- H(+) + ADP + UDP-N-acetyl-alpha-D-muramoyl-L-alanyl-gamma-D-glutamyl-L-lysyl-D-alanyl-D-alanine + phosphate ⇌ ATP + D-alanyl-D-alanine + UDP-N-acetylmuramoyl-L-alanyl-D-gamma-glutamyl-L-lysine(3-) in the intracellular. UDP-N-acetylmuramoyl-L-alanyl-D-glutamyl-L-lysine:alanyl-D-alanine ligase (ADP-forming) (EC 6.3.2.10), encoded by Oweho_1771.
- H(+) + UDP-N-acetylmuramoyl-L-alanyl-D-gamma-glutamyl-meso-2,6-diaminoheptanedioate(4-) + ADP + phosphate ⇌ ATP + meso-2,6-diaminopimelic acid dizwitterion + UDP-N-acetylmuramoyl-L-alanyl-D-glutamate(4-) in the intracellular. UDP-N-acetylmuramoyl-L-alanyl-D-glutamate:(L)-meso-2,6-diaminoheptanedioate gamma-ligase (ADP-forming) (EC 6.3.2.13), encoded by Oweho_2828 or MetaCyc_GHWV_2827_MONOMER.
- H(+) + ADP + phosphate + UDP-N-acetylmuramoyl-L-alanyl-D-glutamate(4-) ⇌ UDP-N-acetylmuramoyl-L-alaninate(3-) + ATP + D-glutamate in the intracellular. UDP-N-acetylmuramoyl-L-alanine:D-glutamate ligase(ADP-forming) (EC 6.3.2.9), encoded by Oweho_2826 or MetaCyc_GHWV_2825_MONOMER.
- H(+) + UDP-N-acetylmuramoyl-L-alaninate(3-) + ADP + phosphate ⇌ ATP + L-alanine zwitterion + UDP-N-acetyl-alpha-D-muramate in the intracellular. UDP-N-acetylmuramate:L-alanine ligase (ADP-forming) (EC 6.3.2.8), encoded by Oweho_2823 or MetaCyc_GHWV_425_MONOMER or MetaCyc_GHWV_2822_MONOMER.
- H(+) + NADH(2-) + UDP-N-acetyl-3-O-(1-carboxylatovinyl)-alpha-D-glucosamine ⇌ UDP-N-acetyl-alpha-D-muramate + NAD(+) in the intracellular. UDP-N-acetylmuramate:NADP+ oxidoreductase (EC 1.1.1.158), encoded by Oweho_1039.
- H(+) + UDP-N-acetyl-3-O-(1-carboxylatovinyl)-alpha-D-glucosamine + NADPH ⇌ NADP(+) + UDP-N-acetyl-alpha-D-muramate in the intracellular. UDP-N-acetylmuramate:NADP+ oxidoreductase (EC 1.1.1.158), encoded by Oweho_1039 or MetaCyc_GHWV_1039_MONOMER.
- H2O + Undecaprenyl diphosphate ⇌ H(+) + ditrans,octacis-undecaprenyl phosphate + phosphate in the intracellular. undecaprenyl-diphosphate phosphohydrolase (EC 3.6.1.27), encoded by Oweho_1944.
- undecaprenyldiphosphonato-N-acetylmuramoyl-L-alanyl-D-gamma-glutamyl-L-lysyl-D-alanyl-D-alanine + UMP(2-) ⇌ UDP-N-acetyl-alpha-D-muramoyl-L-alanyl-gamma-D-glutamyl-L-lysyl-D-alanyl-D-alanine + ditrans,octacis-undecaprenyl phosphate in the intracellular. UDPMurAc(oyl-L-Ala-D-gamma-Glu-L-Lys-D-Ala-D-Ala):undecaprenyl-phosphate phospho-N-acetylmuramoyl-pentapeptide-transferase (EC 2.7.8.13), encoded by Oweho_2827.
- UDP-N-acetylmuramoyl-L-alanyl-D-glutamyl-6-carboxy-L-lysyl-D-alanyl-D-alanine + ditrans,octacis-undecaprenyl phosphate ⇌ N-acetylmuramoyl-L-alanyl-D-glutamyl-meso-2,6-diaminopimelyl-D-alanyl-D-alanine-diphosphoundecaprenol + UMP(2-) in the intracellular. UDP-N-acetylmuramoyl-L-alanyl-gamma-D-glutamyl-meso-2,6-diaminopimeloyl-D-alanyl-D-alanine:undecaprenyl-phosphate phospho-N-acetylmuramoyl-pentapeptide-transferase (EC 2.7.8.13), encoded by Oweho_2827 or MetaCyc_GHWV_2826_MONOMER or MetaCyc_GHWV_3315_MONOMER.
- H(+) + N-acetylmuramoyl-L-alanyl-D-glutamyl-meso-2,6-diaminopimelyl-D-alanyl-D-alanine-diphosphoundecaprenyl-N-acetylglucosamine + UDP ⇌ N-acetylmuramoyl-L-alanyl-D-glutamyl-meso-2,6-diaminopimelyl-D-alanyl-D-alanine-diphosphoundecaprenol + UDP-N-acetyl-alpha-D-glucosamine(2-) in the intracellular. UDP-N-acetyl-D-glucosamine:undecaprenyl-diphospho-N-acetylmuramoyl-L-alanyl-gamma-D-glutamyl-meso-2,6-diaminopimeloyl-D-alanyl-D-alanine 4-beta-N-acetylglucosaminlytransferase (EC 2.4.1.227), encoded by Oweho_2824 or MetaCyc_GHWV_2823_MONOMER or MetaCyc_GHWV_3375_MONOMER.
- UDP-N-acetyl-alpha-D-glucosamine(2-) + phosphoenolpyruvate ⇌ UDP-N-acetyl-3-O-(1-carboxylatovinyl)-alpha-D-glucosamine + phosphate in the intracellular. Phosphoenolpyruvate:UDP-N-acetyl-D-glucosamine 1-carboxyvinyl-transferase (EC 2.5.1.7), encoded by Oweho_3050 or MetaCyc_GHWV_3049_MONOMER.
- H(+) + undecaprenyldiphosphonato-N-acetyl-(N-acetylglucosaminyl)muramoyl-L-alanyl-gamma-D-glutamyl-L-lysyl-D-alanyl-D-alanine + UDP ⇌ undecaprenyldiphosphonato-N-acetylmuramoyl-L-alanyl-D-gamma-glutamyl-L-lysyl-D-alanyl-D-alanine + UDP-N-acetyl-alpha-D-glucosamine(2-) in the intracellular. UDP-N-acetyl-D-glucosamine:N-acetyl-alpha-D-muramyl(oyl-L-Ala-gamma-D-Glu-L-Lys-D-Ala-D-Ala)-diphosphoundecaprenol 4-beta-N-acetylglucosaminlytransferase (EC 2.4.1.227), encoded by Oweho_2824 or MetaCyc_GHWV_2823_MONOMER.

Genes: Oweho_1771, MetaCyc_GHWV_1770_MONOMER, Oweho_2828, MetaCyc_GHWV_2827_MONOMER, Oweho_2823, MetaCyc_GHWV_425_MONOMER, MetaCyc_GHWV_2822_MONOMER, Oweho_2826, MetaCyc_GHWV_2825_MONOMER, Oweho_1559, MetaCyc_GHWV_1558_MONOMER, Oweho_3050, MetaCyc_GHWV_3049_MONOMER, Oweho_1039, MetaCyc_GHWV_1039_MONOMER, Oweho_1944, Oweho_2824, MetaCyc_GHWV_2823_MONOMER, Oweho_2827, MetaCyc_GHWV_2826_MONOMER, MetaCyc_GHWV_3315_MONOMER, MetaCyc_GHWV_3375_MONOMER